One subsystem of AGORA2 Streptococcus mitis B6, a genome-scale metabolic model of Streptococcus mitis B6, version 2.01: 26 reactions and 25 genes.

- chorismate + L-glutamine → 4-amino-4-deoxychorismate + L-glutamate in the cytosol. 4-amino-4-deoxychorismate synthase (EC 2.6.1.85), encoded by 365659.3.1491_22.peg or 365659.3.513_21.peg. MetaNetX MNXR30623.
- 4-amino-4-deoxychorismate → 4-Aminobenzoate + H+ + Pyruvate in the cytosol. 4-aminobenzoate synthase (EC 4.1.3.38), encoded by 365659.3.1491_22.peg. MetaNetX MNXR467.
- 2-Amino-4-hydroxy-6-hydroxymethyl-7,8-dihydropteridine + 4-Aminobenzoate → Dihydropteroate + H2O in the cytosol. dihydropteroate synthase (EC 2.5.1.15), encoded by (YP_003445419.1 or smi_0279) or YP_003445878.1. MetaNetX MNXR1587.
- ATP + Dihydropteroate + L-glutamate → ADP + 7,8-Dihydrofolate + H+ + phosphate in the cytosol. dihydrofolate synthase (EC 6.3.2.12), encoded by 365659.3.1932_11_19.peg or 365659.3.274_11_19.peg. MetaNetX MNXR32670.
- 7,8-Dihydrofolate + NADP+ ⇌ Folate + NADPH in the cytosol. dihydrofolate reductase (EC 1.5.1.3), encoded by smi_1561 or YP_003446663.1. MetaNetX MNXR2269.
- 7,8-Dihydrofolate + H+ + NADPH ⇌ NADP+ + 5,6,7,8-Tetrahydrofolate in the cytosol. Dihydrofolate Reductase (EC 1.5.1.3), encoded by 365659.3.1573_12.peg. Rhea 15012; KEGG R00939; MetaNetX MNXR97401.
- 5-formyltetrahydrofolate(2-) + L-glutamate ⇌ H+ + N-Formyl-L-glutamate + 5,6,7,8-Tetrahydrofolate in the cytosol. 5-Formyltetrahydrofolate:L-glutamate N-formiminotransferase, encoded by smi_1625 or YP_003446727.1.
- ATP + L-glutamate + 5,6,7,8-Tetrahydrofolate → ADP + H+ + phosphate + Tetrahydrofolyl-[Glu](2) in the cytosol. TetrahydrofolateL-glutamate gamma-ligase (ADP-forming) (EC 6.3.2.17), encoded by 365659.3.1932_11_19.peg or 365659.3.274_11_19.peg. MetaNetX MNXR82872.
- ATP + Formate + 5,6,7,8-Tetrahydrofolate → 10-Formyltetrahydrofolate + ADP + phosphate in the cytosol. Formate-Tetrahydrofolate Ligase (EC 6.3.2.17), encoded by smi_1192. MetaNetX MNXR2319.
- 10-Formyltetrahydrofolate + ATP + 4 L-glutamate → 10-formyltetrahydrofolate-[Glu](5) + ADP + 3 H2O + H+ + phosphate in the cytosol. Folylpolyglutamate Synthetase (10Fthf) (EC 6.3.2.17), encoded by (smi_1917 or smi_0280) and (smi_0280 or smi_1917). MetaNetX MNXR81305.
- H2O + 5,10-Methenyltetrahydrofolate ⇌ 10-Formyltetrahydrofolate + H+ in the cytosol. Methenyltetrahydrofolate Cyclohydrolase (EC 3.5.4.9), encoded by smi_1192 or (smi_0869 and smi_0869). Rhea 23703; KEGG R01655; MetaNetX MNXR101748.
- 5-Formiminotetrahydrofolate + L-glutamate ⇌ N-Formimidoyl-L-glutamate + H+ + 5,6,7,8-Tetrahydrofolate in the cytosol. Glutamate formiminotransferase (EC 2.1.2.5) @ Glutamate formyltransferase, encoded by YP_003446727.1 or smi_1625. MetaNetX MNXR32839.
- Glycine + NAD+ + 5,6,7,8-Tetrahydrofolate → CO2 + 5,10-Methylenetetrahydrofolate + NADH + Ammonium in the cytosol. Glycine Cleavage System (EC 2.1.2.10), encoded by smi_0070. MetaNetX MNXR83036.
- 5-Methyltetrahydrofolate + NADP+ ⇌ 2 H+ + 5,10-Methylenetetrahydrofolate + NADPH in the cytosol. methylenetetrahydrofolate reductase NADPH2 (EC 1.5.1.20), encoded by smi_1599 or YP_003446701.1. MetaNetX MNXR3645.
- 5,10-Methylenetetrahydrofolate + NADP+ ⇌ 5,10-Methenyltetrahydrofolate + NADPH in the cytosol. Methylenetetrahydrofolate Dehydrogenase (NADP) (EC 1.5.1.5), encoded by smi_0869 and smi_0869. Rhea 22815; KEGG R01220; MetaNetX MNXR101749.
- 5-formyltetrahydrofolate(2-) + H+ ⇌ H2O + 5,10-Methenyltetrahydrofolate in the cytosol. aminomethyltransferase, encoded by smi_0070. MetaNetX MNXR2272.
- N2-Formyl-N1-(5-phospho-D-ribosyl)glycinamide + 2 H+ + 5,6,7,8-Tetrahydrofolate ⇌ N1-(5-Phospho-D-ribosyl)glycinamide + H2O + 5,10-Methenyltetrahydrofolate in the cytosol. rxn03005, encoded by smi_0070.
- 2-Amino-4-hydroxy-6-hydroxymethyl-7,8-dihydropteridine diphosphate + 4-Aminobenzoate → Dihydropteroate + Diphosphate in the cytosol. dihydropteroate synthase (EC 2.5.1.15), encoded by 365659.3.273.peg. MetaNetX MNXR69004.
- meso-2,6-Diaminoheptanedioate + H2O + NADP+ ⇌ H+ + L-2-Amino-6-oxopimelate + NADPH + Ammonium in the cytosol. Meso-diaminopimelate D-dehydrogenase (EC 1.4.1.16), encoded by 365659.3.298.peg. MetaNetX MNXR93769.
- Dihydroneopterin → 2-Amino-4-hydroxy-6-hydroxymethyl-7,8-dihydropteridine + glycolaldehyde in the cytosol. dihydroneopterin aldolase (EC 4.1.2.25), encoded by 365659.3.276_7.peg. MetaNetX MNXR1567.
- 2-Amino-4-hydroxy-6-hydroxymethyl-7,8-dihydropteridine + ATP → 2-Amino-4-hydroxy-6-hydroxymethyl-7,8-dihydropteridine diphosphate + AMP + H+ in the cytosol. 2-amino-4-hydroxy-6-hydroxymethyldihydropteridine diphosphokinase (EC 2.7.6.3), encoded by 365659.3.276_7.peg. MetaNetX MNXR55638.
- 5-formyltetrahydrofolate(2-) + ATP → ADP + 5,10-Methenyltetrahydrofolate + phosphate in the cytosol. 5-Formethyltetrahydrofolate Cyclo-Ligase (EC 6.3.3.2), encoded by YP_003445315.1 or smi_0145. Rhea 10491; KEGG R02301; MetaNetX MNXR99668.
- GTP + H2O → Formamidopyrimidine nucleoside triphosphate in the cytosol. GTP 7, 8-8, 9-Dihydrolase (EC 3.5.4.16), encoded by smi_0281. MetaNetX MNXR2834.
- Formamidopyrimidine nucleoside triphosphate + H2O → 2,5-Diaminopyrimidine nucleoside triphosphate + Formate + H+ in the cytosol. Formamidopyrimidine Nucleoside Triphosphate 7, 8-8, 9-Dihydrolase (EC 3.5.4.16), encoded by smi_0281. MetaNetX MNXR85297.
- 2,5-Diaminopyrimidine nucleoside triphosphate → 2,5-Diamino-6-(5-triphosphoryl-3,4-trihydroxy-2-oxopentyl)- amino-4-oxopyrimidine in the cytosol. GTP 7, 8-8, 9-Dihydrolase (EC 3.5.4.16), encoded by smi_0281. MetaNetX MNXR74388.
- 7,8-dihydroneopterin 3-triphosphate(4-) + H2O → 2,5-Diamino-6-(5-triphosphoryl-3,4-trihydroxy-2-oxopentyl)- amino-4-oxopyrimidine in the cytosol. 2-Amino-4-Hydroxy-6- (Erythro-1, 2, 3-Trihydroxypropyl) Dihydropteridine Triphosphate 7, 8-8, 9-Dihydrolase (EC 3.5.4.16), encoded by smi_0281. MetaNetX MNXR74304.

Subsystem: Folate metabolism